Glycolysis / Gluconeogenesis in Escherichia coli (genome 562.28692)
Subsystem of BiGGr 562_28692, a genome-scale metabolic model of Escherichia coli (genome 562.28692). It holds 18 reactions and 32 genes.
The model file names no subsystems; reactions are grouped by the subsystem or pathway that their identifiers have in BiGG, VMH, KEGG or MetaCyc, so a group may be only a fragment of its pathway.

1. Glucose-1-phosphatase (G1PP), EC 3.1.3.10
   D-glucopyranose 1-phosphate(2-) + water -> D-glucopyranose + hydrogenphosphate  (cytosol)
   Genes: AADPMOIP_01411 or AADPMOIP_05004 or AADPMOIP_05191

2. hexokinase (D-glucose:ATP) (HEX1), EC 2.7.1.1, 2.7.1.2
   ATP(4-) + D-glucopyranose -> ADP(3-) + D-glucopyranose 6-phosphate(2-) + hydron  (cytosol)
   Genes: AADPMOIP_01276

3. pyruvate kinase (PYK), EC 2.7.1.40
   ADP(3-) + hydron + phosphonatoenolpyruvate -> ATP(4-) + pyruvate  (cytosol)
   Genes: AADPMOIP_01987 or AADPMOIP_02164

4. glucose-1-phosphate adenylyltransferase (GLGC), EC 2.7.7.27
   ATP(4-) + D-glucopyranose 1-phosphate(2-) + hydron -> ADP alpha-D-glucoside(2-) + diphosphate(3-)  (cytosol)
   Genes: AADPMOIP_00029

5. phosphoenolpyruvate synthase (PPS), EC 2.7.9.2
   ATP(4-) + water + pyruvate -> adenosine 5'-monophosphate(2-) + 2 hydron + phosphonatoenolpyruvate + hydrogenphosphate  (cytosol)
   Genes: AADPMOIP_02137

6. glyceraldehyde-3-phosphate dehydrogenase (GAPD), EC 1.2.1.12, 1.2.1.59
   glyceraldehyde 3-phosphate(2-) + NAD(1-) + hydrogenphosphate <-> 3-phosphonato-D-glyceroyl phosphate(4-) + hydron + NADH(2-)  (cytosol)
   Genes: AADPMOIP_02066 or AADPMOIP_02509

7. phosphoglycerate kinase (PGK), EC 2.7.2.3
   3-phosphonato-D-glycerate(3-) + ATP(4-) <-> 3-phosphonato-D-glyceroyl phosphate(4-) + ADP(3-)  (cytosol)
   Genes: AADPMOIP_00654

8. enolase (ENO), EC 4.2.1.11
   2-phosphonato-D-glycerate(3-) <-> water + phosphonatoenolpyruvate  (cytosol)
   Genes: AADPMOIP_00836

9. phosphofructokinase (PFK), EC 2.7.1.11
   ATP(4-) + beta-D-fructofuranose 6-phosphate(2-) -> ADP(3-) + beta-D-fructofuranose 1,6-bisphosphate(4-) + hydron  (cytosol)
   Genes: AADPMOIP_04968 or AADPMOIP_02116

10. fructose-bisphosphatase (FBP), EC 3.1.3.11
   beta-D-fructofuranose 1,6-bisphosphate(4-) + water -> beta-D-fructofuranose 6-phosphate(2-) + hydrogenphosphate  (cytosol)
   Genes: AADPMOIP_04563 or AADPMOIP_04959 or AADPMOIP_00645 or AADPMOIP_05191

11. glucose-6-phosphate isomerase (PGI), EC 5.3.1.9
   D-glucopyranose 6-phosphate(2-) <-> beta-D-fructofuranose 6-phosphate(2-)  (cytosol)
   Genes: AADPMOIP_04851

12. fructose 6-phosphate aldolase (F6PA), EC 4.1.2
   beta-D-fructofuranose 6-phosphate(2-) <-> dihydroxyacetone + glyceraldehyde 3-phosphate(2-)  (cytosol)
   Genes: AADPMOIP_03498 or AADPMOIP_04934

13. fructose-bisphosphate aldolase (FBA), EC 4.1.2.13
   beta-D-fructofuranose 1,6-bisphosphate(4-) <-> glycerone phosphate(2-) + glyceraldehyde 3-phosphate(2-)  (cytosol)
   Genes: AADPMOIP_00655 or AADPMOIP_01598

14. triose-phosphate isomerase (TPI), EC 5.3.1.1
   glycerone phosphate(2-) <-> glyceraldehyde 3-phosphate(2-)  (cytosol)
   Genes: AADPMOIP_04965

15. pyruvate dehydrogenase (PDH), EC 1.2.1, 1.2.1.51, 1.2.4.1
   coenzyme A(4-) + NAD(1-) + pyruvate -> acetyl-CoA(4-) + carbon dioxide + NADH(2-)  (cytosol)
   Genes: AADPMOIP_04287 and AADPMOIP_04286 and AADPMOIP_04288

16. glucose-6-phosphate phosphatase (G6PP), EC 3.1.3.58, 3.1.3.9
   D-glucopyranose 6-phosphate(2-) + water -> D-glucopyranose + hydrogenphosphate  (cytosol)
   Genes: AADPMOIP_03501 or AADPMOIP_05063 or AADPMOIP_01411

17. Glucose-1-phosphatase (G1PPpp), EC 3.1.3.10
   D-glucopyranose 1-phosphate(2-) + water -> D-glucopyranose + hydrogenphosphate  (periplasm)
   Genes: AADPMOIP_03097 or AADPMOIP_04037

18. phosphoglycerate mutase (PGM), EC 5.4.2.1, 5.4.2.11, 5.4.2.12
   2-phosphonato-D-glycerate(3-) <-> 3-phosphonato-D-glycerate(3-)  (cytosol)
   Genes: AADPMOIP_03641 or AADPMOIP_05276